# Glycerol Metabolism V (Glycerophosphoserine) (PW561341)

Organism: Escherichia coli SE15
Category: Metabolic
Propagated by homology from PW000918

## Summary
Glycerol metabolism starts with glycerol is introduced into the cytoplasm through a glycerol channel GlpF Glycerol is then phosphorylated through an ATP mediated glycerol kinase resulting in a Glycerol 3-phosphate. This compound can also be obtained through glycerophosphoserine reacting with water through a glycerophosphoryl diester phosphodiesterase producing a benzyl alcohol, a hydrogen ion and a glycerol 3-phosphate or the campound can be introduced into the cytoplasm through a glycerol-3-phosphate:phosphate antiporter. Glycerol 3-phosphate is then metabolized into a dihydroxyacetone phosphate in both aerobic or anaerobic conditions. In anaerobic conditions the metabolism is done through the reaction of glycerol 3-phosphate with a menaquinone mediated by a glycerol-3-phosphate dehydrogenase protein complex. In aerobic conditions, the metabolism is done through the reaction of glycerol 3-phosphate with ubiquinone mediated by a glycerol-3-phosphate dehydrogenase [NAD(P]+]. Dihydroxyacetone phosphate is then introduced into the fructose metabolism by turning a dihydroxyacetone into an isomer through a triosephosphate isomerase resulting in a D-glyceraldehyde 3-phosphate which in turn reacts with a phosphate through a NAD dependent Glyceraldehyde 3-phosphate dehydrogenase resulting in a glyceric acid 1,3-biphosphate. This compound is desphosphorylated by a phosphoglycerate kinase resulting in a 3-phosphoglyceric acid.This compound in turn can either react with a 2,3-bisphosphoglycerate-independent phosphoglycerate mutase or a 2,3-bisphosphoglycerate-independent phosphoglycerate mutase resulting in a 2-phospho-D-glyceric acid. This compound interacts with an enolase resulting in a phosphoenolpyruvic acid and water. Phosphoenolpyruvic acid can react either through a AMP driven phosphoenoylpyruvate synthase or a ADP driven pyruvate kinase protein complex resulting in a pyruvic acid. Pyruvic acid reacts with CoA through a NAD driven pyruvate dehydrogenase complex resulting in a carbon dioxide and a Acetyl-CoA which gets incorporated into the TCA cycle pathway.